One subsystem of 1912896.5 (emmamglass/ProbioticsAndWomensHealth), a genome-scale metabolic model of Bacteroides ovatus: 6 reactions and 7 genes.
The model file names no subsystems; reactions are grouped by the subsystem or pathway that their identifiers have in BiGG, VMH, KEGG or MetaCyc, so a group may be only a fragment of its pathway.
Identifiers like sdj:NCTC13534_00262 are KEGG genes, often of other species, which seem to stand in for this genome's matching genes.

1. Catechol:oxygen 2,3-oxidoreductase(decyclizing), EC 1.13.11.2
   Catechol + O2 => 2-Hydroxymuconic semialdehyde + H+  (cytosol)
   Genes: sdj:NCTC13534_00262

2. 2,3-dihydroxybenzenesulfonate 2,3-dioxygenase, EC 1.13.11.2
   3-Sulfocatechol + H2O + O2 => 2-Hydroxymuconate + 2 H+ + Sulfite  (cytosol)
   Genes: sdj:NCTC13534_00262

3. 4-Carboxymuconolactone carboxy-lyase, EC 4.1.1.44
   4-Carboxymuconolactone + H+ => 3-oxoadipate-enol-lactone + CO2  (cytosol)
   Genes: vbc:C5Q97_18630 or parc:CI960_07510 or buy:D8S85_04665

4. 4-Carboxymethylbut-3-en-4-olide enol-lactonohydrolase, EC 3.1.1.24
   3-oxoadipate-enol-lactone + H2O <=> 3-Oxoadipate + H+  (cytosol)
   Genes: bdo:EL88_16405

5. 2-Hydroxy-4-oxobutane-1,2,4-tricarboxylate 2,3-hydro-lyase, EC 4.2.1.83
   4-Carboxy-4-hydroxy-2-oxoadipate <=> 4-Oxalomesaconate + H2O  (cytosol)
   Genes: pse:NH8B_3548

6. 2,5-Dihydro-5-oxofuran-2-acetate lyase (decyclizing), EC 5.5.1.1
   cis,cis-Muconate + H+ <=> (+)-Muconolactone  (cytosol)
   Genes: rha:RHA1_ro02372

Subsystem: Benzoate degradation